Organism: Homo sapiens
Category: Metabolic

## Summary
A triglyceride (TG, triacylglycerol, TAG, or triacylglyceride) is an ester derived from glycerol and three fatty acids. Triglycerides are the main constituents of body fat in humans and other animals, as well as vegetable fat. They are also present in the blood to enable the bidirectional transference of adipose fat and blood glucose from the liver, and are a major component of human skin oils. (Wikipedia) De novo biosynthesis of triglycerides is also known as the phosphatidic acid pathway, and it is mainly associated with the liver and adipose tissue. All membrane-localized enzymes are coloured dark green in the image. First, dihydroxyacetone phosphate (or glycerone phosphate) from glycolysis is used by the cytosolic enzyme glycerol-3-phosphate dehydrogenase [NAD(+)] to synthesize sn-glycerol 3-phosphate. Second, the mitochondrial outer membrane enzyme glycerol-3-phosphate acyltransferase esterifies an acyl-group to the sn-1 position of sn-glycerol 3-phosphate to form 1-acyl-sn-glycerol 3-phosphate (lysophosphatidic acid or LPA). The next three steps are localized to the endoplasmic reticulum membrane. The enzyme 1-acyl-sn-glycerol-3-phosphate acyltransferase converts LPA into phosphatidic acid (1,2-diacyl-sn-glycerol 3-phosphate) by esterifying an acyl-group to the sn-2 position of the glycerol backbone. Next, magnesium-dependent phosphatidate phosphatase catalyzes the conversion of phosphatidic acid into diacylglycerol. Last, the enzyme diacylglycerol O-acyltransferase synthesizes triacylglycerol from diacylglycerol and a fatty acyl-CoA.

## Proteins
Glycerol-3-phosphate acyltransferase 1, mitochondrial (GPAM, Q9HCL2); Glycerol-3-phosphate dehydrogenase [NAD(+)], cytoplasmic (GPD1, P21695); 1-acyl-sn-glycerol-3-phosphate acyltransferase alpha (AGPAT1, Q99943); Diacylglycerol O-acyltransferase 1 (DGAT1, O75907); Phosphatidate phosphatase LPIN1 (LPIN1, Q14693)

## Metabolites
Anteisoheptadecanoyl-CoA; Coenzyme A; DG(22:0/a-17:0/0:0); Dihydroxyacetone phosphate; Docosanoyl-CoA; Glycerol 3-phosphate; Hydrogen Ion; Isooctadecanoyl-CoA; LPA(22:0/0:0); NAD; NADH; PA(22:0/a-17:0); Phosphate; TG(22:0/a-17:0/i-18:0); Water

## Reactions and transport
1. NADH + Dihydroxyacetone phosphate + Hydrogen Ion => NAD + Glycerol 3-phosphate; enzyme: Glycerol-3-phosphate dehydrogenase [NAD(+)], cytoplasmic (GPD1)
2. Docosanoyl-CoA + Glycerol 3-phosphate => Coenzyme A + LPA(22:0/0:0); enzyme: Glycerol-3-phosphate acyltransferase 1, mitochondrial (GPAM)
3. Anteisoheptadecanoyl-CoA + LPA(22:0/0:0) => Coenzyme A + PA(22:0/a-17:0); enzyme: 1-acyl-sn-glycerol-3-phosphate acyltransferase alpha (AGPAT1)
4. Water + PA(22:0/a-17:0) => DG(22:0/a-17:0/0:0) + Phosphate; enzyme: Phosphatidate phosphatase LPIN1 (LPIN1)
5. Isooctadecanoyl-CoA + DG(22:0/a-17:0/0:0) => Coenzyme A + TG(22:0/a-17:0/i-18:0); enzyme: Diacylglycerol O-acyltransferase 1 (DGAT1)

## Linked pathways
Glycolysis via Dihydroxyacetone phosphate

## References
PMID 18238778, PMID 21873652, PMID 16214399, PMID 8944226, PMID 24549054, PMID 7772607, PMID 14702039, PMID 17974005

Pathway: De Novo Triacylglycerol Biosynthesis TG(22:0/a-17:0/i-18:0) (SMP0036415, PW037317)